AGORA2 Streptococcus agalactiae 09mas018883: Histidine metabolism
Organism: Streptococcus agalactiae 09mas018883
13 reactions and 6 genes.

- ATP + 5-Phospho-alpha-D-ribose 1-diphosphate → Diphosphate + 1-(5-Phosphoribosyl)-ATP in the cytosol. ATP phosphoribosyltransferase (EC 2.4.2.17), no gene assigned. MetaNetX MNXR68424.
- H2O + 1-(5-Phosphoribosyl)-ATP → H+ + Diphosphate + 1-(5-Phosphoribosyl)-AMP in the cytosol. phosphoribosyl-ATP pyrophosphatase (EC 3.6.1.31), no gene assigned. MetaNetX MNXR4426.
- H2O + 1-(5-Phosphoribosyl)-AMP → 1-(5-Phosphoribosyl)-5-[(5-phosphoribosylamino)methylideneamino]imidazole-4-carboxamide in the cytosol. phosphoribosyl-AMP cyclohydrolase (EC 3.5.4.19), no gene assigned. MetaNetX MNXR4424.
- 1-(5-Phosphoribosyl)-5-[(5-phosphoribosylamino)methylideneamino]imidazole-4-carboxamide ⇌ 5-[(5-phospho-1-deoxyribulos-1-ylamino)methylideneamino]-1-(5-phosphoribosyl)imidazole-4-carboxamide in the cytosol. 1-(5-phosphoribosyl)-5-[(5-phosphoribosylamino)methylideneamino)imidazole-4-carboxamide isomerase (EC 5.3.1.16), no gene assigned. MetaNetX MNXR4439.
- L-glutamine + 5-[(5-phospho-1-deoxyribulos-1-ylamino)methylideneamino]-1-(5-phosphoribosyl)imidazole-4-carboxamide → 5-Amino-1-(5-Phospho-D-ribosyl)imidazole-4-carboxamide + D-erythro-1-(Imidazol-4-yl)glycerol 3-phosphate + L-glutamate + H+ in the cytosol. Imidazole-glycerol-3-phosphate synthase (EC 2.4.2.-), no gene assigned. MetaNetX MNXR31741.
- D-erythro-1-(Imidazol-4-yl)glycerol 3-phosphate → H2O + 3-(Imidazol-4-yl)-2-oxopropyl phosphate in the cytosol. imidazoleglycerol-phosphate dehydratase (EC 4.2.1.19), no gene assigned. MetaNetX MNXR3090.
- 2-Oxoglutarate + L-Histidinol phosphate ⇌ L-glutamate + 3-(Imidazol-4-yl)-2-oxopropyl phosphate in the cytosol. Histidinol-phosphate aminotransferase (EC 2.6.1.9), no gene assigned. MetaNetX MNXR31722.
- N-Formimidoyl-L-glutamate + H2O + H+ → Formamide + L-glutamate in the cytosol. formimidoylglutamase (EC 3.5.3.8), encoded by BSA_RS00310. MetaNetX MNXR33152.
- H2O + L-Histidinol phosphate → L-Histidinol + phosphate in the cytosol. histidinol-phosphatase (EC 3.1.3.15), encoded by 1309806.3.1203_11.peg. MetaNetX MNXR2969.
- H2O + L-Histidinol + 2 NAD+ → 3 H+ + L-histidine + 2 NADH in the cytosol. histidinol dehydrogenase (EC 1.1.1.23), no gene assigned. MetaNetX MNXR2968.
- H+ + L-histidine → CO2 + Histamine in the cytosol. Histidine Decarboxylase (EC 4.1.1.22, 4.1.1.28), encoded by WP_000019267.1 or BSA_RS04160. Rhea 20843; KEGG R01167; MetaNetX MNXR100581.
- H2O + imidazole-4-acetaldehyde + NAD+ → 2 H+ + imidazol-4-ylacetate + NADH in the cytosol. Imidazole Acetaldeyde Dehydrogenase (EC 1.2.1.3), encoded by WP_000323650.1. Rhea 31062; KEGG R04065; MetaNetX MNXR95745.
- H2O + N-Formyl-L-aspartate ⇌ L-aspartate + Formate in the cytosol. N-Formyl-L-aspartate amidohydrolase, encoded by BSA_RS08535.

Genes: BSA_RS00310, WP_000019267.1, BSA_RS04160, 1309806.3.1203_11.peg, WP_000323650.1, BSA_RS08535